Organism: Shewanella denitrificans (strain OS217 / ATCC BAA-1090 / DSM 15013)
Category: Metabolite Pathway / Metabolic
Propagated by homology from SMP0631140

Description
Phospholipids are membrane components in E. coli. The major phospholipids of E. coli are phosphatidylethanolamine, phosphatidylglycerol, and cardiolipin. All phospholipids contain sn-glycerol-3-phosphate esterified with fatty acids at the sn-1 and sn-2 positions. The reaction starts from a glycerone phosphate (dihydroxyacetone phosphate) produced in glycolysis. The glycerone phosphate is transformed into an sn-glycerol 3-phosphate (glycerol 3 phosphate) by NADPH-driven glycerol-3-phosphate dehydrogenase. sn-Glycerol 3-phosphate is transformed to a 1-acyl-sn-glycerol 3-phosphate (lysophosphatidic acid). This can be achieved by an sn-glycerol-3-phosphate acyltransferase that interacts either with a long-chain acyl-CoA or with an acyl-[acp]. The 1-acyl-sn-glycerol 3-phosphate is transformed into a 1,2-diacyl-sn-glycerol 3-phosphate (phosphatidic acid) through a 1-acylglycerol-3-phosphate O-acyltransferase. This compound is then converted into a CPD-diacylglycerol through a CTP phosphatidate cytididyltransferase. CPD-diacylglycerol can be transformed either into an L-1-phosphatidylserine or an L-1-phosphatidylglycerol-phosphate through a phosphatidylserine synthase or a phosphatidylglycerophosphate synthase, respectively. The L-1-phosphatidylserine transforms into L-1-phosphatidylethanolamine through a phosphatidylserine decarboxylase. On the other hand, L-1-phosphatidylglycerol-phosphate gets transformed into an L-1-phosphatidyl-glycerol through a phosphatidylglycerophosphatase. These 2 products combine to produce a cardiolipin and an ethanolamine. The L-1 phosphatidyl-glycerol can also interact with cardiolipin synthase resulting in a glycerol and a cardiolipin.

Pathway: Cardiolipin Biosynthesis CL(17:0/18:1(11Z)/17:0/18:1(11Z)) (SMP0676676)